Glyoxylate and dicarboxylate metabolism in Ligilactobacillus salivarius UCC118
Subsystem of Lactobacillus salivarius UCC118 (Tjmoutinho/Lactobacillus), a genome-scale metabolic model of Ligilactobacillus salivarius UCC118. It holds 5 reactions and 5 genes.
The model file names no subsystems; reactions are grouped by the subsystem or pathway that their identifiers have in BiGG, VMH, KEGG or MetaCyc, so a group may be only a fragment of its pathway.

- NAD + Glycerate <-> NADH + H+ + Tartronate semialdehyde in the cytosol. (R)-Glycerate:NAD+ oxidoreductase (EC 1.1.1.60), encoded by 362948_._14_._peg_._81 or 362948_._14_._peg_._81.
- NADP + Glycerate <-> NADPH + H+ + Tartronate semialdehyde in the cytosol. (R)-Glycerate:NADP+ oxidoreductase (EC 1.1.1.60), encoded by 362948_._14_._peg_._81 or 362948_._14_._peg_._81.
- NAD + Glycine + Tetrahydrofolate <-> NADH + CO2 + NH3 + 5-10-Methylenetetrahydrofolate in the cytosol. glycine synthase (EC 1.4.4.2, 1.8.1.4, 2.1.2.10), encoded by 362948_._14_._peg_._749.
- H2O + 2-Phosphoglycolate -> Phosphate + Glycolate in the cytosol. 2-Phosphoglycolate phosphohydrolase (EC 3.1.3.18), encoded by 362948_._14_._peg_._1585.
- H+ + Hydroxypyruvate <-> CO2 + Glycolaldehyde in the cytosol. hydroxypyruvate carboxy-lyase (glycolaldehyde-forming) (EC 4.1.1.40), encoded by 362948_._14_._peg_._203 or 362948_._14_._peg_._204.